1648923.37 (emmamglass/ProbioticsAndWomensHealth): alpha-Linolenic acid metabolism
Organism: Bacillus paralicheniformis
6 reactions and 2 genes.
The model file names no subsystems; reactions are grouped by the subsystem or pathway that their identifiers have in BiGG, VMH, KEGG or MetaCyc, so a group may be only a fragment of its pathway.
The model names genes by KEGG entries, such as blh:BaLi_c35290. These are probably homologs, not this organism's own genes.

- (+)-7-Isojasmonic acid CoA + Acetyl-CoA <-> 3-Oxo-OPC4-CoA + CoA in the cytosol. rxn07689 (EC 2.3.1.16), encoded by blh:BaLi_c35290.
- OPC6-CoA + Acetyl-CoA <-> 3-Oxo-OPC8-CoA + CoA in the cytosol. rxn07681 (EC 2.3.1.16), encoded by blh:BaLi_c35290.
- OPC4-CoA + Acetyl-CoA <-> 3-Oxo-OPC6-CoA + CoA in the cytosol. rxn07685 (EC 2.3.1.16), encoded by blh:BaLi_c35290.
- FAD + OPC4-CoA <-> trans-2-Enoyl-OPC4-CoA + FADH2 in the cytosol. rxn07686 (EC 1.3.3.6), encoded by pfo:Pfl01_2861.
- OPC8-CoA + FAD <-> trans-2-Enoyl-OPC8-CoA + FADH2 in the cytosol. rxn07678 (EC 1.3.3.6), encoded by pfo:Pfl01_2861.
- FAD + OPC6-CoA <-> trans-2-Enoyl-OPC6-CoA + FADH2 in the cytosol. rxn07682 (EC 1.3.3.6), encoded by pfo:Pfl01_2861.